Transport, periplasmatic in Escherichia coli H252 (part 1 of 5)
Subsystem of AGORA2 Escherichia coli H252, a genome-scale metabolic model of Escherichia coli H252, version 2.01. It holds 1134 reactions.

1. 1,5-Diaminopentane diffusion extracellular to periplasm
   1,5-Diaminopentane [extracellular space] ⇌ 1,5-Diaminopentane [periplasm]

2. Lysine/Cadaverine antiporter, periplasmatic
   1,5-Diaminopentane [cytosol] + H+ [periplasm] + L-lysine [periplasm] ⇌ 1,5-Diaminopentane [periplasm] + H+ [cytosol] + L-lysine [cytosol]

3. L-lysine reversible transport via proton symport, periplasmatic
   H+ [periplasm] + L-lysine [periplasm] ⇌ H+ [cytosol] + L-lysine [cytosol]

4. L-lysine transport out via proton antiport (cytoplasm to extracellular), periplasmatic
   H+ [periplasm] + L-lysine [cytosol] → H+ [cytosol] + L-lysine [periplasm]

5. L-lysine diffusion extracellular to periplasm
   L-lysine [extracellular space] ⇌ L-lysine [periplasm]

6. 1,5-Diaminopentane (cadaverine) export, periplasmatic
   1,5-Diaminopentane [cytosol] → 1,5-Diaminopentane [periplasm]

7. 1-hydroxy S-ibuprofen-glucuronide diffusion extracellular to periplasm
   1-hydroxy S-ibuprofen-glucuronide [extracellular space] ⇌ 1-hydroxy S-ibuprofen-glucuronide [periplasm]

8. Glucuronate transport in via proton symport (in),1-hydroxy S-ibuprofen-glucuronide, periplasmatic
   1-hydroxy S-ibuprofen-glucuronide [periplasm] + H+ [periplasm] → 1-hydroxy S-ibuprofen-glucuronide [cytosol] + H+ [cytosol]

9. beta-glucuronidase reaction product export,1-hydroxy S-ibuprofen, periplasmatic
   1-hydroxy S-ibuprofen [cytosol] → 1-hydroxy S-ibuprofen [periplasm]

10. 1-hydroxy S-ibuprofen diffusion extracellular to periplasm
   1-hydroxy S-ibuprofen [extracellular space] ⇌ 1-hydroxy S-ibuprofen [periplasm]

11. 1-OH-midazolam-glucuronide diffusion extracellular to periplasm
   1-OH-midazolam-glucuronide [extracellular space] ⇌ 1-OH-midazolam-glucuronide [periplasm]

12. Glucuronate transport in via proton symport 1-OH-midazolam-glucuronide, periplasmatic
   1-OH-midazolam-glucuronide [periplasm] + H+ [periplasm] → 1-OH-midazolam-glucuronide [cytosol] + H+ [cytosol]

13. beta-glucuronidase reaction product export 1-OH-midazolam, periplasmatic
   1-OH-midazolam [cytosol] → 1-OH-midazolam [periplasm]

14. 1-OH-midazolam diffusion extracellular to periplasm
   1-OH-midazolam [extracellular space] ⇌ 1-OH-midazolam [periplasm]

15. 2-Dehydro-3-deoxy-D-gluconate diffusion extracellular to periplasm
   2-Dehydro-3-deoxy-D-gluconate [extracellular space] ⇌ 2-Dehydro-3-deoxy-D-gluconate [periplasm]

16. 2-dehydro-3-deoxy-D-gluconate transport via proton symport, reversible, periplasmatic
   2-Dehydro-3-deoxy-D-gluconate [periplasm] + H+ [periplasm] ⇌ 2-Dehydro-3-deoxy-D-gluconate [cytosol] + H+ [cytosol]

17. 2-Demethylmenaquinone 8 diffusion extracellular to periplasm
   2-Demethylmenaquinone 8 [extracellular space] ⇌ 2-Demethylmenaquinone 8 [periplasm]

18. 2-Demethylmenaquinone 8 uptake via ABC transporter, periplasmatic
   2-Demethylmenaquinone 8 [periplasm] + ATP [cytosol] + H2O [cytosol] → 2-Demethylmenaquinone 8 [cytosol] + ADP [cytosol] + H+ [cytosol] + phosphate [cytosol]

19. 2-hydroxy-atorvastatin-acyl-glucuronide diffusion extracellular to periplasm
   2-hydroxy-atorvastatin-acyl-glucuronide [extracellular space] ⇌ 2-hydroxy-atorvastatin-acyl-glucuronide [periplasm]

20. Glucuronate transport in via proton symport 2-hydroxy-atorvastatin-acyl-glucuronide, periplasmatic
   2-hydroxy-atorvastatin-acyl-glucuronide [periplasm] + H+ [periplasm] → 2-hydroxy-atorvastatin-acyl-glucuronide [cytosol] + H+ [cytosol]

21. beta-glucuronidase reaction product export 2-hydroxy-atorvastatin-acid / ortho-hydroxy-atorvastatin acid, periplasmatic
   2-hydroxy-atorvastatin-acid / ortho-hydroxy-atorvastatin acid [cytosol] → 2-hydroxy-atorvastatin-acid / ortho-hydroxy-atorvastatin acid [periplasm]

22. 2-hydroxy-atorvastatin-acid / ortho-hydroxy-atorvastatin acid diffusion extracellular to periplasm
   2-hydroxy-atorvastatin-acid / ortho-hydroxy-atorvastatin acid [extracellular space] ⇌ 2-hydroxy-atorvastatin-acid / ortho-hydroxy-atorvastatin acid [periplasm]

23. 2-hydroxy-atorvastatin-lactone-glucuronide diffusion extracellular to periplasm
   2-hydroxy-atorvastatin-lactone-glucuronide [extracellular space] ⇌ 2-hydroxy-atorvastatin-lactone-glucuronide [periplasm]

24. Glucuronate transport in via proton symport 2-hydroxy-atorvastatin-lactone-glucuronide, periplasmatic
   2-hydroxy-atorvastatin-lactone-glucuronide [periplasm] + H+ [periplasm] → 2-hydroxy-atorvastatin-lactone-glucuronide [cytosol] + H+ [cytosol]

25. beta-glucuronidase reaction product export 2-hydroxy-atorvastatin-lactone / ortho-hydroxy-atorvastatin lactone, periplasmatic
   2-hydroxy-atorvastatin-lactone / ortho-hydroxy-atorvastatin lactone [cytosol] → 2-hydroxy-atorvastatin-lactone / ortho-hydroxy-atorvastatin lactone [periplasm]

26. 2-hydroxy-atorvastatin-lactone / ortho-hydroxy-atorvastatin lactone diffusion extracellular to periplasm
   2-hydroxy-atorvastatin-lactone / ortho-hydroxy-atorvastatin lactone [extracellular space] ⇌ 2-hydroxy-atorvastatin-lactone / ortho-hydroxy-atorvastatin lactone [periplasm]

27. 2-hydroxy S-ibuprofen-glucuronide diffusion extracellular to periplasm
   2-hydroxy S-ibuprofen-glucuronide [extracellular space] ⇌ 2-hydroxy S-ibuprofen-glucuronide [periplasm]

28. Glucuronate transport in via proton symport (in),2-hydroxy S-ibuprofen-glucuronide, periplasmatic
   2-hydroxy S-ibuprofen-glucuronide [periplasm] + H+ [periplasm] → 2-hydroxy S-ibuprofen-glucuronide [cytosol] + H+ [cytosol]

29. beta-glucuronidase reaction product export,2-hydroxy-S-ibuprofen, periplasmatic
   2-hydroxy-S-ibuprofen [cytosol] → 2-hydroxy-S-ibuprofen [periplasm]

30. 2-hydroxy-S-ibuprofen diffusion extracellular to periplasm
   2-hydroxy-S-ibuprofen [extracellular space] ⇌ 2-hydroxy-S-ibuprofen [periplasm]

31. 2-Oxobutanoate diffusion extracellular to periplasm
   2-Oxobutanoate [extracellular space] ⇌ 2-Oxobutanoate [periplasm]

32. 2-Oxobutanoate transport via proton symport, reversible, periplasmatic
   2-Oxobutanoate [periplasm] + H+ [periplasm] ⇌ 2-Oxobutanoate [cytosol] + H+ [cytosol]

33. 2-Hydroxy Carbamazepine Glucuronide diffusion extracellular to periplasm
   2-Hydroxy Carbamazepine Glucuronide [extracellular space] ⇌ 2-Hydroxy Carbamazepine Glucuronide [periplasm]

34. Glucuronate transport in via proton symport 2-Hydroxy Carbamazepine Glucuronide, periplasmatic
   2-Hydroxy Carbamazepine Glucuronide [periplasm] + H+ [periplasm] → 2-Hydroxy Carbamazepine Glucuronide [cytosol] + H+ [cytosol]

35. beta-glucuronidase reaction product export 2-Hydroxycarbamazepine, periplasmatic
   2-Hydroxycarbamazepine [cytosol] → 2-Hydroxycarbamazepine [periplasm]

36. 2-Hydroxycarbamazepine diffusion extracellular to periplasm
   2-Hydroxycarbamazepine [extracellular space] ⇌ 2-Hydroxycarbamazepine [periplasm]

37. 2-Hydroxymetronidazole Glucuronide diffusion extracellular to periplasm
   2-Hydroxymetronidazole Glucuronide [extracellular space] ⇌ 2-Hydroxymetronidazole Glucuronide [periplasm]

38. Glucuronate transport in via proton symport 2-Hydroxymetronidazole Glucuronide, periplasmatic
   2-Hydroxymetronidazole Glucuronide [periplasm] + H+ [periplasm] → 2-Hydroxymetronidazole Glucuronide [cytosol] + H+ [cytosol]

39. beta-glucuronidase reaction product export 2-Hydroxymetronidazole, periplasmatic
   2-Hydroxymetronidazole [cytosol] → 2-Hydroxymetronidazole [periplasm]

40. 2-Hydroxymetronidazole diffusion extracellular to periplasm
   2-Hydroxymetronidazole [extracellular space] ⇌ 2-Hydroxymetronidazole [periplasm]

41. 3-hydroxy S-ibuprofen-glucuronide diffusion extracellular to periplasm
   3-hydroxy S-ibuprofen-glucuronide [extracellular space] ⇌ 3-hydroxy S-ibuprofen-glucuronide [periplasm]

42. Glucuronate transport in via proton symport (in),3-hydroxy S-ibuprofen-glucuronide, periplasmatic
   3-hydroxy S-ibuprofen-glucuronide [periplasm] + H+ [periplasm] → 3-hydroxy S-ibuprofen-glucuronide [cytosol] + H+ [cytosol]

43. beta-glucuronidase reaction product export,3-hydroxy S-ibuprofen, periplasmatic
   3-hydroxy S-ibuprofen [cytosol] → 3-hydroxy S-ibuprofen [periplasm]

44. 3-hydroxy S-ibuprofen diffusion extracellular to periplasm
   3-hydroxy S-ibuprofen [extracellular space] ⇌ 3-hydroxy S-ibuprofen [periplasm]

45. beta-glucuronidase reaction product export 3-methoxy-acetaminophen, periplasmatic
   3-methoxy-acetaminophen [cytosol] → 3-methoxy-acetaminophen [periplasm]

46. 3-methoxy-acetaminophen diffusion extracellular to periplasm
   3-methoxy-acetaminophen [extracellular space] ⇌ 3-methoxy-acetaminophen [periplasm]

47. 3-Hydroxy Carbamazepine Glucuronide diffusion extracellular to periplasm
   3-Hydroxy Carbamazepine Glucuronide [extracellular space] ⇌ 3-Hydroxy Carbamazepine Glucuronide [periplasm]

48. Glucuronate transport in via proton symport 3-Hydroxy Carbamazepine Glucuronide, periplasmatic
   3-Hydroxy Carbamazepine Glucuronide [periplasm] + H+ [periplasm] → 3-Hydroxy Carbamazepine Glucuronide [cytosol] + H+ [cytosol]

49. beta-glucuronidase reaction product export 3-Hydroxycarbamazepine, periplasmatic
   3-Hydroxycarbamazepine [cytosol] → 3-Hydroxycarbamazepine [periplasm]

50. 3-Hydroxycarbamazepine diffusion extracellular to periplasm
   3-Hydroxycarbamazepine [extracellular space] ⇌ 3-Hydroxycarbamazepine [periplasm]

51. 3-Hydroxydesloratadine Glucuronide diffusion extracellular to periplasm
   3-Hydroxydesloratadine Glucuronide [extracellular space] ⇌ 3-Hydroxydesloratadine Glucuronide [periplasm]

52. Glucuronate transport in via proton symport 3-Hydroxydesloratadine Glucuronide, periplasmatic
   3-Hydroxydesloratadine Glucuronide [periplasm] + H+ [periplasm] → 3-Hydroxydesloratadine Glucuronide [cytosol] + H+ [cytosol]

53. beta-glucuronidase reaction product export 3-Hydroxydesloratadine, periplasmatic
   3-Hydroxydesloratadine [cytosol] → 3-Hydroxydesloratadine [periplasm]

54. 3-Hydroxydesloratadine diffusion extracellular to periplasm
   3-Hydroxydesloratadine [extracellular space] ⇌ 3-Hydroxydesloratadine [periplasm]

55. 3-Hydroxy N-Desethylamiodarone Glucuronide (3-Hydroxy_MDEA_Glc) (M15) diffusion extracellular to periplasm
   3-Hydroxy N-Desethylamiodarone Glucuronide (3-Hydroxy_MDEA_Glc) (M15) [extracellular space] ⇌ 3-Hydroxy N-Desethylamiodarone Glucuronide (3-Hydroxy_MDEA_Glc) (M15) [periplasm]

56. Glucuronate transport in via proton symport 3-Hydroxy N-Desethylamiodarone Glucuronide (3-Hydroxy_MDEA_Glc) (M15), periplasmatic
   3-Hydroxy N-Desethylamiodarone Glucuronide (3-Hydroxy_MDEA_Glc) (M15) [periplasm] + H+ [periplasm] → 3-Hydroxy N-Desethylamiodarone Glucuronide (3-Hydroxy_MDEA_Glc) (M15) [cytosol] + H+ [cytosol]

57. beta-glucuronidase reaction product export 3-Hydroxy N-Desethylamiodarone (3-Hydroxy_MDEA) (M8), periplasmatic
   3-Hydroxy N-Desethylamiodarone (3-Hydroxy_MDEA) (M8) [cytosol] → 3-Hydroxy N-Desethylamiodarone (3-Hydroxy_MDEA) (M8) [periplasm]

58. 3-Hydroxy N-Desethylamiodarone (3-Hydroxy_MDEA) (M8) diffusion extracellular to periplasm
   3-Hydroxy N-Desethylamiodarone (3-Hydroxy_MDEA) (M8) [extracellular space] ⇌ 3-Hydroxy N-Desethylamiodarone (3-Hydroxy_MDEA) (M8) [periplasm]

59. 3-Hydroxymorphinan O-Glucuronide diffusion extracellular to periplasm
   3-Hydroxymorphinan O-Glucuronide [extracellular space] ⇌ 3-Hydroxymorphinan O-Glucuronide [periplasm]

60. Glucuronate transport in via proton symport 3-Hydroxymorphinan O-Glucuronide, periplasmatic
   3-Hydroxymorphinan O-Glucuronide [periplasm] + H+ [periplasm] → 3-Hydroxymorphinan O-Glucuronide [cytosol] + H+ [cytosol]

61. beta-glucuronidase reaction product export 3-Hydroxymorphinan, periplasmatic
   3-Hydroxymorphinan [cytosol] → 3-Hydroxymorphinan [periplasm]

62. 3-Hydroxymorphinan diffusion extracellular to periplasm
   3-Hydroxymorphinan [extracellular space] ⇌ 3-Hydroxymorphinan [periplasm]

63. 4-Aminobutanoate diffusion extracellular to periplasm
   4-Aminobutanoate [extracellular space] ⇌ 4-Aminobutanoate [periplasm]

64. 4-aminobutyrate reversible transport in via proton symport, irreversible, periplasmatic
   4-Aminobutanoate [periplasm] + H+ [periplasm] → 4-Aminobutanoate [cytosol] + H+ [cytosol]

65. 4-aminobutyrate/glutamate antiport, periplasmatic
   4-Aminobutanoate [cytosol] + L-glutamate [periplasm] ⇌ 4-Aminobutanoate [periplasm] + L-glutamate [cytosol]

66. 4-Aminobenzoate diffusion extracellular to periplasm
   4-Aminobenzoate [extracellular space] ⇌ 4-Aminobenzoate [periplasm]

67. 4-aminobenzoic acid transport via proton symport, periplasmatic
   4-Aminobenzoate [periplasm] + H+ [periplasm] → 4-Aminobenzoate [cytosol] + H+ [cytosol]

68. 4-Dehydroxytempol 1-O-Glucuronide diffusion extracellular to periplasm
   4-Dehydroxytempol 1-O-Glucuronide [extracellular space] ⇌ 4-Dehydroxytempol 1-O-Glucuronide [periplasm]

69. Glucuronate transport in via proton symport 4-Dehydroxytempol 1-O-Glucuronide, periplasmatic
   4-Dehydroxytempol 1-O-Glucuronide [periplasm] + H+ [periplasm] → 4-Dehydroxytempol 1-O-Glucuronide [cytosol] + H+ [cytosol]

70. beta-glucuronidase reaction product export 4-Dehydroxytempol, periplasmatic
   4-Dehydroxytempol [cytosol] → 4-Dehydroxytempol [periplasm]

71. 4-Dehydroxytempol diffusion extracellular to periplasm
   4-Dehydroxytempol [extracellular space] ⇌ 4-Dehydroxytempol [periplasm]

72. 4-OH-midazolam-glucuronide diffusion extracellular to periplasm
   4-OH-midazolam-glucuronide [extracellular space] ⇌ 4-OH-midazolam-glucuronide [periplasm]

73. Glucuronate transport in via proton symport 4-OH-midazolam-glucuronide, periplasmatic
   4-OH-midazolam-glucuronide [periplasm] + H+ [periplasm] → 4-OH-midazolam-glucuronide [cytosol] + H+ [cytosol]

74. beta-glucuronidase reaction product export 4-OH-midazolam, periplasmatic
   4-OH-midazolam [cytosol] → 4-OH-midazolam [periplasm]

75. 4-OH-midazolam diffusion extracellular to periplasm
   4-OH-midazolam [extracellular space] ⇌ 4-OH-midazolam [periplasm]

76. 4-Hydroxydiclofenac Glucuronide diffusion extracellular to periplasm
   4-Hydroxydiclofenac Glucuronide [extracellular space] ⇌ 4-Hydroxydiclofenac Glucuronide [periplasm]

77. Glucuronate transport in via proton symport 4-Hydroxydiclofenac Glucuronide, periplasmatic
   4-Hydroxydiclofenac Glucuronide [periplasm] + H+ [periplasm] → 4-Hydroxydiclofenac Glucuronide [cytosol] + H+ [cytosol]

78. beta-glucuronidase reaction product export 4-Hydroxydiclofenac, periplasmatic
   4-Hydroxydiclofenac [cytosol] → 4-Hydroxydiclofenac [periplasm]

79. 4-Hydroxydiclofenac diffusion extracellular to periplasm
   4-Hydroxydiclofenac [extracellular space] ⇌ 4-Hydroxydiclofenac [periplasm]

80. 4-Hydroxybenzyl Ketoprofen Glucuronide diffusion extracellular to periplasm
   4-Hydroxybenzyl Ketoprofen Glucuronide [extracellular space] ⇌ 4-Hydroxybenzyl Ketoprofen Glucuronide [periplasm]

81. Glucuronate transport in via proton symport 4-Hydroxybenzyl Ketoprofen Glucuronide, periplasmatic
   4-Hydroxybenzyl Ketoprofen Glucuronide [periplasm] + H+ [periplasm] → 4-Hydroxybenzyl Ketoprofen Glucuronide [cytosol] + H+ [cytosol]

82. beta-glucuronidase reaction product export 4-Hydroxybenzyl Ketoprofen, periplasmatic
   4-Hydroxybenzyl Ketoprofen [cytosol] → 4-Hydroxybenzyl Ketoprofen [periplasm]

83. 4-Hydroxybenzyl Ketoprofen diffusion extracellular to periplasm
   4-Hydroxybenzyl Ketoprofen [extracellular space] ⇌ 4-Hydroxybenzyl Ketoprofen [periplasm]

84. 4-Hydroxy Levamisole Glucuronide diffusion extracellular to periplasm
   4-Hydroxy Levamisole Glucuronide [extracellular space] ⇌ 4-Hydroxy Levamisole Glucuronide [periplasm]

85. Glucuronate transport in via proton symport 4-Hydroxy Levamisole Glucuronide, periplasmatic
   4-Hydroxy Levamisole Glucuronide [periplasm] + H+ [periplasm] → 4-Hydroxy Levamisole Glucuronide [cytosol] + H+ [cytosol]

86. beta-glucuronidase reaction product export 4-Hydroxy Levamisole (M1), periplasmatic
   4-Hydroxy Levamisole (M1) [cytosol] → 4-Hydroxy Levamisole (M1) [periplasm]

87. 4-Hydroxy Levamisole (M1) diffusion extracellular to periplasm
   4-Hydroxy Levamisole (M1) [extracellular space] ⇌ 4-Hydroxy Levamisole (M1) [periplasm]

88. 4-Hydroxymethamphetamine Glucuronide diffusion extracellular to periplasm
   4-Hydroxymethamphetamine Glucuronide [extracellular space] ⇌ 4-Hydroxymethamphetamine Glucuronide [periplasm]

89. Glucuronate transport in via proton symport 4-Hydroxymethamphetamine Glucuronide, periplasmatic
   4-Hydroxymethamphetamine Glucuronide [periplasm] + H+ [periplasm] → 4-Hydroxymethamphetamine Glucuronide [cytosol] + H+ [cytosol]

90. beta-glucuronidase reaction product export 4-Hydroxymethamphetamine, periplasmatic
   4-Hydroxymethamphetamine [cytosol] → 4-Hydroxymethamphetamine [periplasm]

91. 4-Hydroxymethamphetamine diffusion extracellular to periplasm
   4-Hydroxymethamphetamine [extracellular space] ⇌ 4-Hydroxymethamphetamine [periplasm]

92. 4-Hydroxypropranolol Glucuronide diffusion extracellular to periplasm
   4-Hydroxypropranolol Glucuronide [extracellular space] ⇌ 4-Hydroxypropranolol Glucuronide [periplasm]

93. Glucuronate transport in via proton symport 4-Hydroxypropranolol Glucuronide, periplasmatic
   4-Hydroxypropranolol Glucuronide [periplasm] + H+ [periplasm] → 4-Hydroxypropranolol Glucuronide [cytosol] + H+ [cytosol]

94. beta-glucuronidase reaction product export 4-Hydroxypropanolol, periplasmatic
   4-Hydroxypropanolol [cytosol] → 4-Hydroxypropanolol [periplasm]

95. 4-Hydroxypropanolol diffusion extracellular to periplasm
   4-Hydroxypropanolol [extracellular space] ⇌ 4-Hydroxypropanolol [periplasm]

96. 4-Hydroxy Triazolam Glucuronide diffusion extracellular to periplasm
   4-Hydroxy Triazolam Glucuronide [extracellular space] ⇌ 4-Hydroxy Triazolam Glucuronide [periplasm]

97. Glucuronate transport in via proton symport 4-Hydroxy Triazolam Glucuronide, periplasmatic
   4-Hydroxy Triazolam Glucuronide [periplasm] + H+ [periplasm] → 4-Hydroxy Triazolam Glucuronide [cytosol] + H+ [cytosol]

98. beta-glucuronidase reaction product export 4-Hydroxytriazolam, periplasmatic
   4-Hydroxytriazolam [cytosol] → 4-Hydroxytriazolam [periplasm]

99. 4-Hydroxytriazolam diffusion extracellular to periplasm
   4-Hydroxytriazolam [extracellular space] ⇌ 4-Hydroxytriazolam [periplasm]

100. 4-Hydroxyvoriconazole Glucuronide diffusion extracellular to periplasm
   4-Hydroxyvoriconazole Glucuronide [extracellular space] ⇌ 4-Hydroxyvoriconazole Glucuronide [periplasm]

101. Glucuronate transport in via proton symport 4-Hydroxyvoriconazole Glucuronide, periplasmatic
   4-Hydroxyvoriconazole Glucuronide [periplasm] + H+ [periplasm] → 4-Hydroxyvoriconazole Glucuronide [cytosol] + H+ [cytosol]

102. beta-glucuronidase reaction product export 4-Hydroxyvoriconazole, periplasmatic
   4-Hydroxyvoriconazole [cytosol] → 4-Hydroxyvoriconazole [periplasm]

103. 4-Hydroxyvoriconazole diffusion extracellular to periplasm
   4-Hydroxyvoriconazole [extracellular space] ⇌ 4-Hydroxyvoriconazole [periplasm]

104. 5-aminosalicylic acid (Mesalamine) diffusion extracellular to periplasm
   5-Aminosalicylic Acid (Mesalamine) [extracellular space] ⇌ 5-Aminosalicylic Acid (Mesalamine) [periplasm]

105. 5-aminosalicylic acid permease, periplasmatic
   5-Aminosalicylic Acid (Mesalamine) [periplasm] ⇌ 5-Aminosalicylic Acid (Mesalamine) [cytosol]

106. 5-Fluorouracil diffusion extracellular to periplasm
   5-Fluorouracil [extracellular space] ⇌ 5-Fluorouracil [periplasm]

107. 5-Fluorouracil transport via Faciliated Diffusion, periplasmatic
   5-Fluorouracil [periplasm] ⇌ 5-Fluorouracil [cytosol]

108. 5-Methyltetrahydrofolate diffusion extracellular to periplasm
   5-Methyltetrahydrofolate [extracellular space] ⇌ 5-Methyltetrahydrofolate [periplasm]

109. 5-hydroxy-fluvastatin-glucuronide diffusion extracellular to periplasm
   5-hydroxy-fluvastatin-glucuronide [extracellular space] ⇌ 5-hydroxy-fluvastatin-glucuronide [periplasm]

110. Glucuronate transport in via proton symport 5-hydroxy-fluvastatin-glucuronide, periplasmatic
   5-hydroxy-fluvastatin-glucuronide [periplasm] + H+ [periplasm] → 5-hydroxy-fluvastatin-glucuronide [cytosol] + H+ [cytosol]

111. beta-glucuronidase reaction product export 5-hydroxy-fluvastatin, periplasmatic
   5-hydroxy-fluvastatin [cytosol] → 5-hydroxy-fluvastatin [periplasm]

112. 5-hydroxy-fluvastatin diffusion extracellular to periplasm
   5-hydroxy-fluvastatin [extracellular space] ⇌ 5-hydroxy-fluvastatin [periplasm]

113. 5-Hydroxy-Sulfapyridine-O-Glucuronide diffusion extracellular to periplasm
   5-Hydroxy-Sulfapyridine-O-Glucuronide [extracellular space] ⇌ 5-Hydroxy-Sulfapyridine-O-Glucuronide [periplasm]

114. Glucuronate transport in via proton symport 5-Hydroxy-Sulfapyridine-O-Glucuronide, periplasmatic
   5-Hydroxy-Sulfapyridine-O-Glucuronide [periplasm] + H+ [periplasm] → 5-Hydroxy-Sulfapyridine-O-Glucuronide [cytosol] + H+ [cytosol]

115. beta-glucuronidase reaction product export 5-Hydroxy-Sulfapyridine, periplasmatic
   5-Hydroxy-Sulfapyridine [cytosol] → 5-Hydroxy-Sulfapyridine [periplasm]

116. 5-Hydroxy-Sulfapyridine diffusion extracellular to periplasm
   5-Hydroxy-Sulfapyridine [extracellular space] ⇌ 5-Hydroxy-Sulfapyridine [periplasm]

117. 6-beta-OH-gliclazide-glucuronide diffusion extracellular to periplasm
   6-beta-OH-gliclazide-glucuronide [extracellular space] ⇌ 6-beta-OH-gliclazide-glucuronide [periplasm]

118. Glucuronate transport in via proton symport 6-beta-OH-gliclazide-glucuronide, periplasmatic
   6-beta-OH-gliclazide-glucuronide [periplasm] + H+ [periplasm] → 6-beta-OH-gliclazide-glucuronide [cytosol] + H+ [cytosol]

119. beta-glucuronidase reaction product export 6-beta-OH-gliclazide, periplasmatic
   6-beta-OH-gliclazide [cytosol] → 6-beta-OH-gliclazide [periplasm]

120. 6-beta-OH-gliclazide diffusion extracellular to periplasm
   6-beta-OH-gliclazide [extracellular space] ⇌ 6-beta-OH-gliclazide [periplasm]

121. 6-hydroxy-fluvastatin-glucuronide diffusion extracellular to periplasm
   6-hydroxy-fluvastatin-glucuronide [extracellular space] ⇌ 6-hydroxy-fluvastatin-glucuronide [periplasm]

122. Glucuronate transport in via proton symport 6-hydroxy-fluvastatin-glucuronide, periplasmatic
   6-hydroxy-fluvastatin-glucuronide [periplasm] + H+ [periplasm] → 6-hydroxy-fluvastatin-glucuronide [cytosol] + H+ [cytosol]

123. beta-glucuronidase reaction product export 6-hydroxy-fluvastatin, periplasmatic
   6-hydroxy-fluvastatin [cytosol] → 6-hydroxy-fluvastatin [periplasm]

124. 6-hydroxy-fluvastatin diffusion extracellular to periplasm
   6-hydroxy-fluvastatin [extracellular space] ⇌ 6-hydroxy-fluvastatin [periplasm]

125. 7-beta-OH-gliclazide-glucuronide diffusion extracellular to periplasm
   7-beta-OH-gliclazide-glucuronide [extracellular space] ⇌ 7-beta-OH-gliclazide-glucuronide [periplasm]

126. Glucuronate transport in via proton symport (in),7-beta-OH-gliclazide-glucuronide, periplasmatic
   7-beta-OH-gliclazide-glucuronide [periplasm] + H+ [periplasm] → 7-beta-OH-gliclazide-glucuronide [cytosol] + H+ [cytosol]

127. beta-glucuronidase reaction product export,7-beta-OH-gliclazide, periplasmatic
   7-beta-OH-gliclazide [cytosol] → 7-beta-OH-gliclazide [periplasm]

128. 7-beta-OH-gliclazide diffusion extracellular to periplasm
   7-beta-OH-gliclazide [extracellular space] ⇌ 7-beta-OH-gliclazide [periplasm]

129. 7-Dehydrochenodeoxycholate diffusion extracellular to periplasm
   7-Dehydrochenodeoxycholate [extracellular space] ⇌ 7-Dehydrochenodeoxycholate [periplasm]

130. 3alpha,12alpha-Dihydroxy-7-oxo-5beta-cholanate diffusion extracellular to periplasm
   3alpha,12alpha-Dihydroxy-7-oxo-5beta-cholanate [extracellular space] ⇌ 3alpha,12alpha-Dihydroxy-7-oxo-5beta-cholanate [periplasm]

131. Bile acid transport, 7-Dehydrocholate, periplasmatic
   3alpha,12alpha-Dihydroxy-7-oxo-5beta-cholanate [periplasm] + H+ [periplasm] ⇌ 3alpha,12alpha-Dihydroxy-7-oxo-5beta-cholanate [cytosol] + H+ [cytosol]

132. 7-hydroxy-Efavirenz Glucuronide diffusion extracellular to periplasm
   7-hydroxy-Efavirenz Glucuronide [extracellular space] ⇌ 7-hydroxy-Efavirenz Glucuronide [periplasm]

133. Glucuronate transport in via proton symport 7-hydroxy-Efavirenz Glucuronide, periplasmatic
   7-hydroxy-Efavirenz Glucuronide [periplasm] + H+ [periplasm] → 7-hydroxy-Efavirenz Glucuronide [cytosol] + H+ [cytosol]

134. beta-glucuronidase reaction product export 7-hydroxy-Efavirenz, periplasmatic
   7-hydroxy-Efavirenz [cytosol] → 7-hydroxy-Efavirenz [periplasm]

135. 7-hydroxy-Efavirenz diffusion extracellular to periplasm
   7-hydroxy-Efavirenz [extracellular space] ⇌ 7-hydroxy-Efavirenz [periplasm]

136. 8,14-Dihydroxyefavirenz Glucuronide diffusion extracellular to periplasm
   8,14-Dihydroxyefavirenz Glucuronide [extracellular space] ⇌ 8,14-Dihydroxyefavirenz Glucuronide [periplasm]

137. Glucuronate transport in via proton symport 8 14-Dihydroxyefavirenz Glucuronide, periplasmatic
   8,14-Dihydroxyefavirenz Glucuronide [periplasm] + H+ [periplasm] → 8,14-Dihydroxyefavirenz Glucuronide [cytosol] + H+ [cytosol]

138. beta-glucuronidase reaction product export 8 14-Dihydroxyefavirenz, periplasmatic
   8,14-Dihydroxyefavirenz [cytosol] → 8,14-Dihydroxyefavirenz [periplasm]

139. 8,14-Dihydroxyefavirenz diffusion extracellular to periplasm
   8,14-Dihydroxyefavirenz [extracellular space] ⇌ 8,14-Dihydroxyefavirenz [periplasm]

140. 8-hydroxy-Efavirenz Glucuronide diffusion extracellular to periplasm
   8-hydroxy-Efavirenz Glucuronide [extracellular space] ⇌ 8-hydroxy-Efavirenz Glucuronide [periplasm]

141. Glucuronate transport in via proton symport 8-hydroxy-Efavirenz Glucuronide, periplasmatic
   8-hydroxy-Efavirenz Glucuronide [periplasm] + H+ [periplasm] → 8-hydroxy-Efavirenz Glucuronide [cytosol] + H+ [cytosol]

142. beta-glucuronidase reaction product export 8-hydroxy-Efavirenz, periplasmatic
   8-hydroxy-Efavirenz [cytosol] → 8-hydroxy-Efavirenz [periplasm]

143. 8-hydroxy-Efavirenz diffusion extracellular to periplasm
   8-hydroxy-Efavirenz [extracellular space] ⇌ 8-hydroxy-Efavirenz [periplasm]

144. N-Acetyl-5-Aminosalicylic Acid permease, periplasmatic
   N-Acetyl-5-Aminosalicylic Acid [cytosol] ⇌ N-Acetyl-5-Aminosalicylic Acid [periplasm]

145. N-Acetyl-5-Aminosalicylic Acid diffusion extracellular to periplasm
   N-Acetyl-5-Aminosalicylic Acid [extracellular space] ⇌ N-Acetyl-5-Aminosalicylic Acid [periplasm]

146. acetoacetate diffusion extracellular to periplasm
   Acetoacetate [extracellular space] ⇌ Acetoacetate [periplasm]

147. Acetoacetate Transport via Proton Symport, periplasmatic
   Acetoacetate [periplasm] + H+ [periplasm] ⇌ Acetoacetate [cytosol] + H+ [cytosol]

148. acetaldehyde diffusion extracellular to periplasm
   Acetaldehyde [extracellular space] ⇌ Acetaldehyde [periplasm]

149. Acetaldehyde Reversible Transport, periplasmatic
   Acetaldehyde [periplasm] ⇌ Acetaldehyde [cytosol]

150. N-acetyl-D-glucosamine diffusion extracellular to periplasm
   N-acetyl-D-glucosamine [extracellular space] ⇌ N-acetyl-D-glucosamine [periplasm]

151. N-Acetyl-D-glucosamine transport via PEP:Pyr PTS, periplasmatic
   N-acetyl-D-glucosamine [periplasm] + Phosphoenolpyruvate [cytosol] → N-acetyl-D-glucosamine 6-phosphate(2-) [cytosol] + Pyruvate [cytosol]

152. N-Acetylisoniazid permease, periplasmatic
   N-Acetylisoniazid [cytosol] ⇌ N-Acetylisoniazid [periplasm]

153. N-Acetylisoniazid diffusion extracellular to periplasm
   N-Acetylisoniazid [extracellular space] ⇌ N-Acetylisoniazid [periplasm]

154. Acetaminophen glucuronide diffusion extracellular to periplasm
   Acetaminophen glucuronide [extracellular space] ⇌ Acetaminophen glucuronide [periplasm]

155. Glucuronate transport in via proton symport Acetaminophen glucuronide, periplasmatic
   Acetaminophen glucuronide [periplasm] + H+ [periplasm] → Acetaminophen glucuronide [cytosol] + H+ [cytosol]

156. Acetaminophen Glucuronide diffusion extracellular to periplasm
   Acetaminophen Glucuronide [extracellular space] ⇌ Acetaminophen Glucuronide [periplasm]

157. Glucuronate transport in via proton symport Acetaminophen Glucuronide, periplasmatic
   Acetaminophen Glucuronide [periplasm] + H+ [periplasm] → Acetaminophen Glucuronide [cytosol] + H+ [cytosol]

158. beta-glucuronidase reaction product export Acetaminophen, periplasmatic
   acetaminophen/ paracetamol [cytosol] → acetaminophen/ paracetamol [periplasm]

159. acetaminophen/ paracetamol diffusion extracellular to periplasm
   acetaminophen/ paracetamol [extracellular space] ⇌ acetaminophen/ paracetamol [periplasm]

160. Acetyl 4-Aminobenzoylglycine Glucuronide diffusion extracellular to periplasm
   Acetyl 4-Aminobenzoylglycine Glucuronide [extracellular space] ⇌ Acetyl 4-Aminobenzoylglycine Glucuronide [periplasm]

161. Glucuronate transport in via proton symport Acetyl 4-Aminobenzoylglycine Glucuronide, periplasmatic
   Acetyl 4-Aminobenzoylglycine Glucuronide [periplasm] + H+ [periplasm] → Acetyl 4-Aminobenzoylglycine Glucuronide [cytosol] + H+ [cytosol]

162. beta-glucuronidase reaction product export Acetyl 4-Aminobenzoylglycine, periplasmatic
   Acetyl 4-Aminobenzoylglycine [cytosol] → Acetyl 4-Aminobenzoylglycine [periplasm]

163. Acetyl 4-Aminobenzoylglycine diffusion extracellular to periplasm
   Acetyl 4-Aminobenzoylglycine [extracellular space] ⇌ Acetyl 4-Aminobenzoylglycine [periplasm]

164. acetate diffusion extracellular to periplasm
   Acetate [extracellular space] ⇌ Acetate [periplasm]

165. acetate transporter, periplasmatic
   Acetate [periplasm] ⇌ Acetate [cytosol]

166. Adenosine diffusion extracellular to periplasm
   Adenosine [extracellular space] ⇌ Adenosine [periplasm]

167. Adenosine Transport Cnt3, periplasmatic
   Adenosine [periplasm] + H+ [periplasm] ⇌ Adenosine [cytosol] + H+ [cytosol]

168. Adenosylcobalamin diffusion extracellular to periplasm
   Adenosylcobalamin [extracellular space] ⇌ Adenosylcobalamin [periplasm]

169. Adenosylcobalamin transport via ABC system, periplasmatic
   Adenosylcobalamin [periplasm] + ATP [cytosol] + H2O [cytosol] → Adenosylcobalamin [cytosol] + ADP [cytosol] + H+ [cytosol] + phosphate [cytosol]

170. Release of B12 by SIMPle Diffusion, periplasmatic
   Adenosylcobalamin [cytosol] → Adenosylcobalamin [periplasm]

171. 2-Oxoglutarate diffusion extracellular to periplasm
   2-Oxoglutarate [extracellular space] ⇌ 2-Oxoglutarate [periplasm]

172. 2-oxoglutarate reversible transport via symport, periplasmatic
   2-Oxoglutarate [periplasm] + H+ [periplasm] ⇌ 2-Oxoglutarate [cytosol] + H+ [cytosol]

173. L-alanyl-L-aspartate diffusion extracellular to periplasm
   L-alanyl-L-aspartate [extracellular space] ⇌ L-alanyl-L-aspartate [periplasm]

174. L-alanyl-L-aspartate transport via ABC system, periplasmatic
   L-alanyl-L-aspartate [periplasm] + ATP [cytosol] + H2O [cytosol] → ADP [cytosol] + L-alanyl-L-aspartate [cytosol] + H+ [cytosol] + phosphate [cytosol]

175. L-alanyl-L-glutamine diffusion extracellular to periplasm
   L-alanyl-L-glutamine [extracellular space] ⇌ L-alanyl-L-glutamine [periplasm]

176. L-alanyl-L-glutamine transport via ABC system, periplasmatic
   L-alanyl-L-glutamine [periplasm] + ATP [cytosol] + H2O [cytosol] → ADP [cytosol] + L-alanyl-L-glutamine [cytosol] + H+ [cytosol] + phosphate [cytosol]

177. L-alanyl-L-glutamate diffusion extracellular to periplasm
   L-alanyl-L-glutamate [extracellular space] ⇌ L-alanyl-L-glutamate [periplasm]

178. L-alanyl-L-glutamate transport via ABC system, periplasmatic
   L-alanyl-L-glutamate [periplasm] + ATP [cytosol] + H2O [cytosol] → ADP [cytosol] + L-alanyl-L-glutamate [cytosol] + H+ [cytosol] + phosphate [cytosol]

179. L-alanylglycine diffusion extracellular to periplasm
   L-alanylglycine [extracellular space] ⇌ L-alanylglycine [periplasm]

180. L-alanylglycine transport via ABC system, periplasmatic
   L-alanylglycine [periplasm] + ATP [cytosol] + H2O [cytosol] → ADP [cytosol] + L-alanylglycine [cytosol] + H+ [cytosol] + phosphate [cytosol]

181. L-alanyl-L-histidine diffusion extracellular to periplasm
   L-alanyl-L-histidine [extracellular space] ⇌ L-alanyl-L-histidine [periplasm]

182. L-alanyl-L-histidine transport via ABC system, periplasmatic
   L-alanyl-L-histidine [periplasm] + ATP [cytosol] + H2O [cytosol] → ADP [cytosol] + L-alanyl-L-histidine [cytosol] + H+ [cytosol] + phosphate [cytosol]

183. L-alanyl-L-leucine diffusion extracellular to periplasm
   L-alanyl-L-leucine [extracellular space] ⇌ L-alanyl-L-leucine [periplasm]

184. L-alanyl-L-leucine transport via ABC system, periplasmatic
   L-alanyl-L-leucine [periplasm] + ATP [cytosol] + H2O [cytosol] → ADP [cytosol] + L-alanyl-L-leucine [cytosol] + H+ [cytosol] + phosphate [cytosol]

185. L-alanyl-L-threonine diffusion extracellular to periplasm
   L-alanyl-L-threonine [extracellular space] ⇌ L-alanyl-L-threonine [periplasm]

186. L-alanyl-L-threonine transport via ABC system, periplasmatic
   L-alanyl-L-threonine [periplasm] + ATP [cytosol] + H2O [cytosol] → ADP [cytosol] + L-alanyl-L-threonine [cytosol] + H+ [cytosol] + phosphate [cytosol]

187. D-alanine diffusion extracellular to periplasm
   D-alanine [extracellular space] ⇌ D-alanine [periplasm]

188. D-Alanine Transport via Proton Symport, periplasmatic
   D-alanine [periplasm] + H+ [periplasm] ⇌ D-alanine [cytosol] + H+ [cytosol]

189. L-alanine diffusion extracellular to periplasm
   L-alanine [extracellular space] ⇌ L-alanine [periplasm]

190. Transport of Alanine via Pat4, periplasmatic
   L-alanine [periplasm] ⇌ L-alanine [cytosol]

191. L-alanine transport in via proton symport, periplasmatic
   L-alanine [periplasm] + H+ [periplasm] → L-alanine [cytosol] + H+ [cytosol]

192. Allantoin diffusion extracellular to periplasm
   Allantoin [extracellular space] ⇌ Allantoin [periplasm]

193. Allatoin transport in via proton symport, periplasmatic
   Allantoin [periplasm] + H+ [periplasm] ⇌ Allantoin [cytosol] + H+ [cytosol]

194. 4-Hydroxyalprazolam Glucuronide diffusion extracellular to periplasm
   4-Hydroxyalprazolam Glucuronide [extracellular space] ⇌ 4-Hydroxyalprazolam Glucuronide [periplasm]

195. Glucuronate transport in via proton symport 4-Hydroxyalprazolam Glucuronide, periplasmatic
   4-Hydroxyalprazolam Glucuronide [periplasm] + H+ [periplasm] → 4-Hydroxyalprazolam Glucuronide [cytosol] + H+ [cytosol]

196. beta-glucuronidase reaction product export 4-Hydroxyalprazolam, periplasmatic
   4-Hydroxyalprazolam [cytosol] → 4-Hydroxyalprazolam [periplasm]

197. 4-Hydroxyalprazolam diffusion extracellular to periplasm
   4-Hydroxyalprazolam [extracellular space] ⇌ 4-Hydroxyalprazolam [periplasm]

198. Alpha-Hydroxyalprazolam Glucuronide diffusion extracellular to periplasm
   Alpha-Hydroxyalprazolam Glucuronide [extracellular space] ⇌ Alpha-Hydroxyalprazolam Glucuronide [periplasm]

199. Glucuronate transport in via proton symport Alpha-Hydroxyalprazolam Glucuronide, periplasmatic
   Alpha-Hydroxyalprazolam Glucuronide [periplasm] + H+ [periplasm] → Alpha-Hydroxyalprazolam Glucuronide [cytosol] + H+ [cytosol]

200. beta-glucuronidase reaction product export Alpha-Hydroxyalprazolam, periplasmatic
   Alpha-Hydroxyalprazolam [cytosol] → Alpha-Hydroxyalprazolam [periplasm]

201. Alpha-Hydroxyalprazolam diffusion extracellular to periplasm
   Alpha-Hydroxyalprazolam [extracellular space] ⇌ Alpha-Hydroxyalprazolam [periplasm]

202. Desmethylalfentanil Glucuronide (AM14 Glucuronide) diffusion extracellular to periplasm
   Desmethylalfentanil Glucuronide (AM14 Glucuronide) [extracellular space] ⇌ Desmethylalfentanil Glucuronide (AM14 Glucuronide) [periplasm]

203. Glucuronate transport in via proton symport Desmethylalfentanil Glucuronide (AM14 Glucuronide), periplasmatic
   Desmethylalfentanil Glucuronide (AM14 Glucuronide) [periplasm] + H+ [periplasm] → Desmethylalfentanil Glucuronide (AM14 Glucuronide) [cytosol] + H+ [cytosol]

204. beta-glucuronidase reaction product export Desmethylalfentanil (AM14), periplasmatic
   Desmethylalfentanil (AM14) [cytosol] → Desmethylalfentanil (AM14) [periplasm]

205. Desmethylalfentanil (AM14) diffusion extracellular to periplasm
   Desmethylalfentanil (AM14) [extracellular space] ⇌ Desmethylalfentanil (AM14) [periplasm]

206. beta-glucuronidase reaction product export AM1c (cyclosporine), periplasmatic
   AM1c (cyclosporine) [cytosol] → AM1c (cyclosporine) [periplasm]

207. AM1c (cyclosporine) diffusion extracellular to periplasm
   AM1c (cyclosporine) [extracellular space] ⇌ AM1c (cyclosporine) [periplasm]

208. AM1c-glucuronide (cyclosporine) diffusion extracellular to periplasm
   AM1c-glucuronide (cyclosporine) [extracellular space] ⇌ AM1c-glucuronide (cyclosporine) [periplasm]

209. Glucuronate transport in via proton symport AM1c-glucuronide (cyclosporine), periplasmatic
   AM1c-glucuronide (cyclosporine) [periplasm] + H+ [periplasm] → AM1c-glucuronide (cyclosporine) [cytosol] + H+ [cytosol]

210. N-(4-Hydroxyphenyl)Propanamide Glucuronide (AM5 Glucuronide) diffusion extracellular to periplasm
   N-(4-Hydroxyphenyl)Propanamide Glucuronide (AM5 Glucuronide) [extracellular space] ⇌ N-(4-Hydroxyphenyl)Propanamide Glucuronide (AM5 Glucuronide) [periplasm]